# Biosynthesis of secondary metabolites - Nocardioides aromaticivorans (part 3 of 3)
KEGG pathway naro01110
Organism: Nocardioides aromaticivorans (Prokaryotes > Bacteria > Actinomycetota > Nocardioides)
Derived from the reference map by orthology, which does not show that the pathway is active here.

Further reactions:
  2-Polyprenyl-6-methoxy-1,4-benzoquinone <=> 2-Polyprenyl-3-methyl-6-methoxy-1,4-benzoquinone. 2-Polyprenyl-6-methoxy-1,4-benzoquinone + S-Adenosyl-L-methionine <=> 2-Polyprenyl-3-methyl-6-methoxy-1,4-benzoquinone + S-Adenosyl-L-homocysteine (R08774). Catalysed by demethylmenaquinone methyltransferase / 2-methoxy-6-polyprenyl-1,4-benzoquinol methylase: CFH99_03375.
  D-Fructose 6-phosphate <=> D-Fructose 1,6-bisphosphate. ATP + D-Fructose 6-phosphate <=> ADP + D-Fructose 1,6-bisphosphate (R00756, EC 2.7.1.11). Catalysed by ATP-dependent phosphofructokinase / diphosphate-dependent phosphofructokinase: CFH99_10560.
  D-Fructose 1,6-bisphosphate <=> Glycerone phosphate + D-Glyceraldehyde 3-phosphate (R01068, EC 4.1.2.13). Catalysed by fructose-bisphosphate aldolase, class II: CFH99_21220.
  D-Glyceraldehyde 3-phosphate <=> Glycerone phosphate (R01015, EC 5.3.1.1). Catalysed by triosephosphate isomerase (TIM): CFH99_13145.
  D-Glyceraldehyde 3-phosphate <=> 3-Phospho-D-glyceroyl phosphate. D-Glyceraldehyde 3-phosphate + Orthophosphate + NAD+ <=> 3-Phospho-D-glyceroyl phosphate + NADH + H+ (R01061, EC 1.2.1.12). Catalysed by glyceraldehyde 3-phosphate dehydrogenase (phosphorylating): gap (CFH99_02515), gap (CFH99_13155).
  D-Glyceraldehyde 3-phosphate + D-Fructose 6-phosphate <=> D-Erythrose 4-phosphate + D-Xylulose 5-phosphate. D-Fructose 6-phosphate + D-Glyceraldehyde 3-phosphate <=> D-Erythrose 4-phosphate + D-Xylulose 5-phosphate (R01067, EC 2.2.1.1). Catalysed by transketolase: CFH99_13110.
  D-Glyceraldehyde 3-phosphate + Sedoheptulose 7-phosphate <=> D-Xylulose 5-phosphate + D-Ribose 5-phosphate. Sedoheptulose 7-phosphate + D-Glyceraldehyde 3-phosphate <=> D-Ribose 5-phosphate + D-Xylulose 5-phosphate (R01641, EC 2.2.1.1). Catalysed by transketolase: CFH99_13110.
  D-Ribose 5-phosphate <=> 5-Phospho-alpha-D-ribose 1-diphosphate. ATP + D-Ribose 5-phosphate <=> AMP + 5-Phospho-alpha-D-ribose 1-diphosphate (R01049, EC 2.7.6.1). Catalysed by ribose-phosphate pyrophosphokinase: CFH99_20240.
  D-Ribose 5-phosphate <=> D-Ribulose 5-phosphate (R01056, EC 5.3.1.6). Catalysed by ribose 5-phosphate isomerase B: CFH99_18650.
  D-Glyceraldehyde 3-phosphate + Sedoheptulose 7-phosphate <=> D-Erythrose 4-phosphate + D-Fructose 6-phosphate. Sedoheptulose 7-phosphate + D-Glyceraldehyde 3-phosphate <=> D-Erythrose 4-phosphate + D-Fructose 6-phosphate (R08575, EC 2.2.1.2). Catalysed by transaldolase: tal (CFH99_13115).
  D-Fructose 6-phosphate <=> D-Fructose 1,6-bisphosphate. D-Fructose 1,6-bisphosphate + H2O <=> D-Fructose 6-phosphate + Orthophosphate (R00762, EC 3.1.3.11). Catalysed by fructose-1,6-bisphosphatase II: glpX (CFH99_19770).
  D-Fructose 6-phosphate <=> D-Fructose 1,6-bisphosphate. Diphosphate + D-Fructose 6-phosphate <=> Orthophosphate + D-Fructose 1,6-bisphosphate (R00764, EC 2.7.1.90). Catalysed by ATP-dependent phosphofructokinase / diphosphate-dependent phosphofructokinase: CFH99_10560.
  2-Oxoadipate <=> Glutaryl-CoA. 2-Oxoadipate + CoA + NAD+ <=> Glutaryl-CoA + CO2 + NADH + H+ (R01933, EC 1.2.1.-). Catalysed by dihydrolipoyl dehydrogenase: lpdA.
  Glutaryl-CoA <=> Crotonoyl-CoA. Glutaryl-CoA + Electron-transferring flavoprotein <=> Crotonoyl-CoA + Reduced electron-transferring flavoprotein + CO2 (R02488, EC 1.3.8.6). Catalysed by glutaryl-CoA dehydrogenase: CFH99_08025.
  Indole <=> L-Tryptophan. L-Serine + Indole <=> L-Tryptophan + H2O (R00674, EC 4.2.1.20). Catalysed by tryptophan synthase alpha chain: CFH99_10900; tryptophan synthase beta chain: trpB.
  Urea <=> Urea-1-carboxylate. ATP + Urea + HCO3- <=> ADP + Orthophosphate + Urea-1-carboxylate (R00774, EC 6.3.4.6). Catalysed by urea/guanidine carboxylase: CFH99_23000.
  Urea-1-carboxylate <=> CO2. Urea-1-carboxylate + H2O <=> 2 CO2 + 2 Ammonia (R00005, EC 3.5.1.54). Catalysed by allophanate hydrolase: atzF (CFH99_22995).
  L-Arginine <=> L-Citrulline. L-Arginine + H2O <=> L-Citrulline + Ammonia (R00552, EC 3.5.3.6). Catalysed by arginine deiminase: CFH99_23245.
  Agmatine <=> Putrescine. Agmatine + H2O <=> Putrescine + Urea (R01157, EC 3.5.3.11). Catalysed by agmatinase: speB (CFH99_16605).
  Propanoyl-CoA <=> (S)-Methylmalonyl-CoA. ATP + Propanoyl-CoA + HCO3- <=> ADP + Orthophosphate + (S)-Methylmalonyl-CoA (R01859, EC 6.4.1.3). Catalysed by acetyl-CoA/propionyl-CoA/long-chain acyl-CoA carboxylase, biotin carboxylase, biotin carboxyl carrier protein: CFH99_18520, CFH99_23395, CFH99_24545; propionyl-CoA/long-chain acyl-CoA carboxylase carboxyl transferase subunit: CFH99_18430; acyl-CoA carboxylase epsilon subunit: CFH99_18435.
  Prephenate <=> 3-(4-Hydroxyphenyl)pyruvate. Prephenate + NAD+ <=> 3-(4-Hydroxyphenyl)pyruvate + CO2 + NADH + H+ (R01728, EC 1.3.1.12). Catalysed by prephenate dehydrogenase: CFH99_11995.
  Isocitrate <=> Oxalosuccinate. Isocitrate + NADP+ <=> Oxalosuccinate + NADPH + H+ (R01899, EC 1.1.1.42). Catalysed by isocitrate dehydrogenase: CFH99_19025.
  Oxalosuccinate <=> 2-Oxoglutarate. Oxalosuccinate <=> 2-Oxoglutarate + CO2 (R00268, EC 1.1.1.42). Catalysed by isocitrate dehydrogenase: CFH99_19025.
  (S)-Malate <=> Fumarate. (S)-Malate <=> Fumarate + H2O (R01082, EC 4.2.1.2). Catalysed by fumarate hydratase, class I: CFH99_19880; fumarate hydratase, class II: aspA (CFH99_19905).
  D-Glucose 1-phosphate <=> alpha-D-Glucose 6-phosphate (R00959, EC 5.4.2.2). Catalysed by phosphoglucomutase: CFH99_04700.
  alpha-D-Glucose 6-phosphate <=> beta-D-Glucose 6-phosphate (R02739, EC 5.3.1.9). Catalysed by glucose-6-phosphate isomerase: CFH99_13120.
  beta-D-Glucose 6-phosphate <=> D-Glucono-1,5-lactone 6-phosphate. beta-D-Glucose 6-phosphate + NADP+ <=> D-Glucono-1,5-lactone 6-phosphate + NADPH + H+ (R02736, EC 1.1.1.363, 1.1.1.49). Catalysed by glucose-6-phosphate 1-dehydrogenase: zwf (CFH99_17430), zwf (CFH99_19390), zwf (CFH99_22220).
  D-Glucono-1,5-lactone 6-phosphate <=> 6-Phospho-D-gluconate. D-Glucono-1,5-lactone 6-phosphate + H2O <=> 6-Phospho-D-gluconate (R02035, EC 3.1.1.31). Catalysed by 6-phosphogluconolactonase: pgl (CFH99_13125).
  6-Phospho-D-gluconate <=> D-Ribulose 5-phosphate. 6-Phospho-D-gluconate + NADP+ <=> D-Ribulose 5-phosphate + CO2 + NADPH + H+ (R01528, EC 1.1.1.44). Catalysed by 6-phosphogluconate dehydrogenase: gnd (CFH99_00015).
  6-Phospho-D-gluconate <=> D-Ribulose 5-phosphate. 6-Phospho-D-gluconate + NAD+ <=> D-Ribulose 5-phosphate + CO2 + NADH + H+ (R10221, EC 1.1.1.343). Catalysed by 6-phosphogluconate dehydrogenase: gnd.
  beta-D-Glucose 6-phosphate <=> D-Glucono-1,5-lactone 6-phosphate. beta-D-Glucose 6-phosphate + NAD+ <=> D-Glucono-1,5-lactone 6-phosphate + NADH + H+ (R10907, EC 1.1.1.363). Catalysed by glucose-6-phosphate 1-dehydrogenase: zwf.
  alpha-D-Glucose 6-phosphate <=> beta-D-Fructose 6-phosphate (R02740, EC 5.3.1.9). Catalysed by glucose-6-phosphate isomerase: CFH99_13120.
  alpha-D-Glucose 6-phosphate <=> D-Fructose 6-phosphate (R13199, EC 5.3.1.9). Catalysed by glucose-6-phosphate isomerase: CFH99_13120.
  D-Glucose 1-phosphate <=> D-Glucose 6-phosphate (R08639, EC 5.4.2.2). Catalysed by phosphoglucomutase: CFH99_04700.
  D-Glucose 6-phosphate <=> D-Glucose. ATP + D-Glucose <=> ADP + D-Glucose 6-phosphate (R00299, EC 2.7.1.2). Catalysed by glucokinase: CFH99_06635, CFH99_10465, CFH99_10470.
  D-Gluconic acid <=> 6-Phospho-D-gluconate. ATP + D-Gluconic acid <=> ADP + 6-Phospho-D-gluconate (R01737, EC 2.7.1.12). Catalysed by gluconokinase: CFH99_05840.
  D-Glucose 6-phosphate <=> D-Fructose 6-phosphate (R00771, EC 5.3.1.9). Catalysed by glucose-6-phosphate isomerase: CFH99_13120.
  D-Glucose 6-phosphate <=> 1D-myo-Inositol 3-phosphate (R07324, EC 5.5.1.4). Catalysed by myo-inositol-1-phosphate synthase: CFH99_04795, CFH99_24825.
  1D-myo-Inositol 3-phosphate <=> myo-Inositol. 1D-myo-Inositol 3-phosphate + H2O <=> myo-Inositol + Orthophosphate (R01187, EC 3.1.3.25). Catalysed by myo-inositol-1(or 4)-monophosphatase: CFH99_11280.
  Starch <=> D-Glucose 1-phosphate. Starch + Orthophosphate <=> Amylose + D-Glucose 1-phosphate (R02111, EC 2.4.1.1). Catalysed by glycogen phosphorylase: CFH99_16810.
  Starch <=> Maltose + Dextrin. Starch <=> Dextrin + Maltose (R02112, EC 3.2.1.1). Catalysed by maltose alpha-D-glucosyltransferase / alpha-amylase: treS (CFH99_16825).
  Maltodextrin <=> Maltose. Maltodextrin + H2O <=> Maltose (R11262, EC 3.2.1.1). Catalysed by maltose alpha-D-glucosyltransferase / alpha-amylase: treS.
  L-Homoserine <=> O-Succinyl-L-homoserine. Succinyl-CoA + L-Homoserine <=> CoA + O-Succinyl-L-homoserine (R01777, EC 2.3.1.46). Catalysed by homoserine O-acetyltransferase/O-succinyltransferase: CFH99_16895.
  O-Succinyl-L-homoserine <=> Succinate + L-Cystathionine. O-Succinyl-L-homoserine + L-Cysteine <=> L-Cystathionine + Succinate (R03260, EC 2.5.1.48). Catalysed by cystathionine gamma-synthase: CFH99_06910, CFH99_17260.
  Succinate <=> Succinyl-CoA. ATP + Succinate + CoA <=> ADP + Orthophosphate + Succinyl-CoA (R00405, EC 6.2.1.5). Catalysed by succinyl-CoA synthetase alpha subunit: CFH99_19090; succinyl-CoA synthetase beta subunit: CFH99_19095.
  Succinate <=> Fumarate. Quinone + Succinate <=> Hydroquinone + Fumarate (R02164, EC 1.3.5.1). Catalysed by succinate dehydrogenase flavoprotein subunit: sdhA (CFH99_18940); succinate dehydrogenase iron-sulfur subunit: CFH99_18945; succinate dehydrogenase cytochrome b subunit: CFH99_18935.
  L-Threonine <=> Glycine. L-Threonine <=> Glycine + Acetaldehyde (R00751, EC 4.1.2.48). Catalysed by threonine aldolase: CFH99_06115.
  L-Threonine <=> 2-Oxobutanoate. L-Threonine <=> 2-Oxobutanoate + Ammonia (R00996, EC 4.3.1.19). Catalysed by threonine dehydratase: CFH99_21215.
  beta-Citronellol <=> (R)-(+)-Citronellal. beta-Citronellol + NAD+ <=> (R)-(+)-Citronellal + NADH + H+ (R10125, EC 1.1.1.-). Catalysed by citronellol/citronellal dehydrogenase: CFH99_12130.
  Penicillin <=> 6-Aminopenicillanate. Penicillin + H2O <=> Carboxylate + 6-Aminopenicillanate (R02170, EC 3.5.1.11). Catalysed by penicillin G amidase: CFH99_01800, CFH99_04220, CFH99_07710.
  Fe-coproporphyrin III <=> Coproporphyrin III. Fe-coproporphyrin III + 2 H+ <=> Coproporphyrin III + Fe2+ (R11329, EC 4.99.1.9). Catalysed by protoporphyrin/coproporphyrin ferrochelatase: CFH99_11275.
  Aminofructose 6-phosphate <=> Iminoerythrose 4-phosphate. Aminofructose 6-phosphate + D-Ribose 5-phosphate <=> Iminoerythrose 4-phosphate + Sedoheptulose 7-phosphate (R06590, EC 2.2.1.1). Catalysed by transketolase: CFH99_13110.
  Cadaverine <=> 5-Aminopentanal. Cadaverine + H2O + Oxygen <=> 5-Aminopentanal + Ammonia + Hydrogen peroxide (R06740, EC 1.4.3.21). Catalysed by primary-amine oxidase: CFH99_21825.
  AMP <=> ADP. ATP + AMP <=> 2 ADP (R00127, EC 2.7.4.3). Catalysed by adenylate kinase: CFH99_06525, CFH99_22270.
  IMP <=> 1-(5'-Phosphoribosyl)-5-formamido-4-imidazolecarboxamide. IMP + H2O <=> 1-(5'-Phosphoribosyl)-5-formamido-4-imidazolecarboxamide (R01127, EC 3.5.4.10). Catalysed by phosphoribosylaminoimidazolecarboxamide formyltransferase / IMP cyclohydrolase: CFH99_19055.
  IMP <=> Xanthosine 5'-phosphate. IMP + NAD+ + H2O <=> Xanthosine 5'-phosphate + NADH + H+ (R01130, EC 1.1.1.205). Catalysed by IMP dehydrogenase: CFH99_19340, CFH99_19385.
  Xanthosine 5'-phosphate <=> Xanthine. Xanthosine 5'-phosphate + Diphosphate <=> Xanthine + 5-Phospho-alpha-D-ribose 1-diphosphate (R02142, EC 2.4.2.8). Catalysed by hypoxanthine phosphoribosyltransferase: hpt (CFH99_02885).
  Xanthosine 5'-phosphate <=> Xanthosine. Xanthosine 5'-phosphate + H2O <=> Xanthosine + Orthophosphate (R02719, EC 3.1.3.5). Catalysed by 5'-nucleotidase: CFH99_14465; 5'/3'-nucleotidase: CFH99_17725.
  Xanthosine <=> Xanthine. Xanthosine + Orthophosphate <=> Xanthine + alpha-D-Ribose 1-phosphate (R02297, EC 2.4.2.1). Catalysed by purine-nucleoside phosphorylase: CFH99_18700; purine/pyrimidine-nucleoside phosphorylase: CFH99_05780.
  L-Asparagine <=> L-Aspartate. L-Asparagine + H2O <=> L-Aspartate + Ammonia (R00485, EC 3.5.1.1). Catalysed by L-asparaginase: CFH99_19825.
  Sulfate <=> Adenylyl sulfate. ATP + Sulfate <=> Diphosphate + Adenylyl sulfate (R00529, EC 2.7.7.4). Catalysed by sulfate adenylyltransferase subunit 1: CFH99_20585; sulfate adenylyltransferase subunit 2: CFH99_20580.
  Ethanol <=> Acetaldehyde. Ethanol + NADP+ <=> Acetaldehyde + NADPH + H+ (R00746, EC 1.1.1.2). Catalysed by alcohol dehydrogenase (NADP+): CFH99_02240.
  Ethanol <=> Acetaldehyde. Ethanol + NAD+ <=> Acetaldehyde + NADH + H+ (R00754, EC 1.1.1.1). Catalysed by S-(hydroxymethyl)glutathione dehydrogenase / alcohol dehydrogenase: CFH99_04465, CFH99_04640, CFH99_22470; alcohol dehydrogenase, propanol-preferring: CFH99_02105, CFH99_02150, CFH99_15215.
  5-Phosphoribosylamine <=> 5-Phospho-alpha-D-ribose 1-diphosphate. 5-Phosphoribosylamine + Diphosphate + L-Glutamate <=> L-Glutamine + 5-Phospho-alpha-D-ribose 1-diphosphate + H2O (R01072, EC 2.4.2.14). Catalysed by amidophosphoribosyltransferase: CFH99_20965.
  L-Leucine <=> 4-Methyl-2-oxopentanoate. L-Leucine + 2-Oxoglutarate <=> 4-Methyl-2-oxopentanoate + L-Glutamate (R01090, EC 2.6.1.42). Catalysed by branched-chain amino acid aminotransferase: CFH99_14105, CFH99_17540.
  Butanoyl-CoA <=> Crotonoyl-CoA. Butanoyl-CoA + FAD <=> FADH2 + Crotonoyl-CoA (R01175, EC 1.3.3.6, 1.3.8.7). Catalysed by acyl-CoA oxidase: CFH99_02840; acyl-CoA dehydrogenase: CFH99_01260, CFH99_02090, CFH99_02775, CFH99_04300, CFH99_12810, CFH99_15325, CFH99_22950, CFH99_24495.
  alpha-D-Glucose <=> beta-D-Glucose (R01602, EC 5.1.3.3). Catalysed by aldose 1-epimerase: CFH99_11775, CFH99_22170.
  beta-D-Glucose <=> beta-D-Glucose 6-phosphate. ATP + beta-D-Glucose <=> ADP + beta-D-Glucose 6-phosphate (R01600, EC 2.7.1.2). Catalysed by glucokinase: CFH99_06635, CFH99_10465, CFH99_10470.
  Apo-[acyl-carrier protein] <=> Acyl-carrier protein. CoA + Apo-[acyl-carrier protein] <=> Adenosine 3',5'-bisphosphate + Acyl-carrier protein (R01625, EC 2.7.8.7). Catalysed by holo-[acyl-carrier protein] synthase: CFH99_19525.
  alpha-D-Glucose <=> alpha-D-Glucose 6-phosphate. ATP + alpha-D-Glucose <=> ADP + alpha-D-Glucose 6-phosphate (R01786, EC 2.7.1.2). Catalysed by glucokinase: CFH99_06635, CFH99_10465, CFH99_10470.
  (S)-3-Hydroxybutanoyl-CoA <=> Acetoacetyl-CoA. (S)-3-Hydroxybutanoyl-CoA + NAD+ <=> Acetoacetyl-CoA + NADH + H+ (R01975, EC 1.1.1.35). Catalysed by 3-hydroxyacyl-CoA dehydrogenase / enoyl-CoA hydratase / 3-hydroxybutyryl-CoA epimerase: CFH99_01080.
  N-Acetylornithine <=> N-Acetyl-L-glutamate 5-semialdehyde. N-Acetylornithine + 2-Oxoglutarate <=> N-Acetyl-L-glutamate 5-semialdehyde + L-Glutamate (R02283, EC 2.6.1.11). Catalysed by acetylornithine/N-succinyldiaminopimelate aminotransferase: CFH99_11855.
  Prunasin <=> Mandelonitrile. Prunasin + H2O <=> Mandelonitrile + D-Glucose (R02558, EC 3.2.1.21). Catalysed by beta-glucosidase: CFH99_10535, CFH99_23500.
  Long-chain acyl-CoA <=> Long-chain alcohol. Long-chain acyl-CoA + 2 NADPH + 2 H+ <=> Long-chain alcohol + 2 NADP+ + CoA (R10104, EC 1.2.1.84). Catalysed by alcohol-forming fatty acyl-CoA reductase: CFH99_11250.
  Long-chain alcohol <=> Wax ester. Long-chain acyl-CoA + Long-chain alcohol <=> CoA + Wax ester (R13459, EC 2.3.1.75). Catalysed by wax synthase / diacylglycerol O-acyltransferase: CFH99_01515, CFH99_05870, CFH99_08655, CFH99_09500, CFH99_11665.
  (R,R)-Butane-2,3-diol <=> (R)-Acetoin. (R,R)-Butane-2,3-diol + NAD+ <=> (R)-Acetoin + NADH + H+ (R02946, EC 1.1.1.4). Catalysed by (R,R)-butanediol dehydrogenase / meso-butanediol dehydrogenase / diacetyl reductase: CFH99_19815, CFH99_22660; meso-butanediol dehydrogenase / (S,S)-butanediol dehydrogenase / diacetyl reductase: CFH99_17365.
  Prunasin <=> Amygdalin. Prunasin + D-Glucose <=> Amygdalin + H2O (R02985, EC 3.2.1.21). Catalysed by beta-glucosidase: CFH99_10535, CFH99_23500.
  (S)-3-Hydroxybutanoyl-CoA <=> Crotonoyl-CoA. (S)-3-Hydroxybutanoyl-CoA <=> Crotonoyl-CoA + H2O (R03026, EC 4.2.1.17). Catalysed by enoyl-CoA hydratase: CFH99_08870, CFH99_16765; 3-hydroxyacyl-CoA dehydrogenase / enoyl-CoA hydratase / 3-hydroxybutyryl-CoA epimerase: CFH99_01080.
  (S)-2-Methylbutanoyl-CoA <=> 2-Methylbut-2-enoyl-CoA. (S)-2-Methylbutanoyl-CoA + Acceptor <=> 2-Methylbut-2-enoyl-CoA + Reduced acceptor (R03172, EC 1.3.8.5, 1.3.8.7). Catalysed by acyl-CoA dehydrogenase: CFH99_01260, CFH99_02090, CFH99_02775, CFH99_04300, CFH99_12810, CFH99_15325, CFH99_22950, CFH99_24495; short-chain 2-methylacyl-CoA dehydrogenase: CFH99_18485.
  Links (S)-2-Methylbutanoyl-CoA and CoA. (S)-2-Methylbutanoyl-CoA + Enzyme N6-(dihydrolipoyl)lysine <=> CoA + [Dihydrolipoyllysine-residue (2-methylpropanoyl)transferase] S-(2-methylbutanoyl)dihydrolipoyllysine (R03174, EC 2.3.1.168). Catalysed by 2-oxoisovalerate dehydrogenase E2 component (dihydrolipoyl transacylase): CFH99_21705.
  (S,S)-Butane-2,3-diol <=> (S)-Acetoin. (S,S)-Butane-2,3-diol + NAD+ <=> (S)-Acetoin + NADH + H+ (R03707, EC 1.1.1.76). Catalysed by meso-butanediol dehydrogenase / (S,S)-butanediol dehydrogenase / diacetyl reductase: CFH99_17365.
  5-Phosphoribosylamine <=> 5'-Phosphoribosylglycinamide. ATP + 5-Phosphoribosylamine + Glycine <=> ADP + Orthophosphate + 5'-Phosphoribosylglycinamide (R04144, EC 6.3.4.13). Catalysed by phosphoribosylamine---glycine ligase: CFH99_21150.
  5'-Phosphoribosylglycinamide <=> 5'-Phosphoribosyl-N-formylglycinamide. 10-Formyltetrahydrofolate + 5'-Phosphoribosylglycinamide <=> Tetrahydrofolate + 5'-Phosphoribosyl-N-formylglycinamide (R04325, EC 2.1.2.2). Catalysed by phosphoribosylglycinamide formyltransferase 1: CFH99_19060.
  5'-Phosphoribosyl-N-formylglycinamide <=> 2-(Formamido)-N1-(5'-phosphoribosyl)acetamidine. ATP + 5'-Phosphoribosyl-N-formylglycinamide + L-Glutamine + H2O <=> ADP + Orthophosphate + 2-(Formamido)-N1-(5'-phosphoribosyl)acetamidine + L-Glutamate (R04463, EC 6.3.5.3). Catalysed by phosphoribosylformylglycinamidine synthase subunit PurS: CFH99_21035; phosphoribosylformylglycinamidine synthase subunit PurQ / glutaminase: CFH99_21030; phosphoribosylformylglycinamidine synthase subunit PurL: CFH99_21010.
  2-(Formamido)-N1-(5'-phosphoribosyl)acetamidine <=> Aminoimidazole ribotide. ATP + 2-(Formamido)-N1-(5'-phosphoribosyl)acetamidine <=> ADP + Orthophosphate + Aminoimidazole ribotide (R04208, EC 6.3.3.1). Catalysed by phosphoribosylformylglycinamidine cyclo-ligase: CFH99_20960.
  Aminoimidazole ribotide <=> 5-Carboxyamino-1-(5-phospho-D-ribosyl)imidazole. ATP + Aminoimidazole ribotide + HCO3- <=> ADP + Orthophosphate + 5-Carboxyamino-1-(5-phospho-D-ribosyl)imidazole (R07404, EC 6.3.4.18). Catalysed by 5-(carboxyamino)imidazole ribonucleotide synthase: CFH99_18405.
  5-Carboxyamino-1-(5-phospho-D-ribosyl)imidazole <=> 1-(5-Phospho-D-ribosyl)-5-amino-4-imidazolecarboxylate (R07405, EC 5.4.99.18). Catalysed by 5-(carboxyamino)imidazole ribonucleotide mutase: purE (CFH99_18400).
  1-(5-Phospho-D-ribosyl)-5-amino-4-imidazolecarboxylate <=> 1-(5'-Phosphoribosyl)-5-amino-4-(N-succinocarboxamide)-imidazole. ATP + 1-(5-Phospho-D-ribosyl)-5-amino-4-imidazolecarboxylate + L-Aspartate <=> ADP + Orthophosphate + 1-(5'-Phosphoribosyl)-5-amino-4-(N-succinocarboxamide)-imidazole (R04591, EC 6.3.2.6). Catalysed by phosphoribosylaminoimidazole-succinocarboxamide synthase: CFH99_21065.
  1-(5'-Phosphoribosyl)-5-amino-4-(N-succinocarboxamide)-imidazole <=> 1-(5'-Phosphoribosyl)-5-amino-4-imidazolecarboxamide. 1-(5'-Phosphoribosyl)-5-amino-4-(N-succinocarboxamide)-imidazole <=> Fumarate + 1-(5'-Phosphoribosyl)-5-amino-4-imidazolecarboxamide (R04559, EC 4.3.2.2). Catalysed by adenylosuccinate lyase: CFH99_21115.
  1-(5'-Phosphoribosyl)-5-amino-4-imidazolecarboxamide <=> 1-(5'-Phosphoribosyl)-5-formamido-4-imidazolecarboxamide. 10-Formyltetrahydrofolate + 1-(5'-Phosphoribosyl)-5-amino-4-imidazolecarboxamide <=> Tetrahydrofolate + 1-(5'-Phosphoribosyl)-5-formamido-4-imidazolecarboxamide (R04560, EC 2.1.2.3). Catalysed by phosphoribosylaminoimidazolecarboxamide formyltransferase / IMP cyclohydrolase: CFH99_19055.
  (2S,3S)-3-Hydroxy-2-methylbutanoyl-CoA <=> 2-Methylacetoacetyl-CoA. (2S,3S)-3-Hydroxy-2-methylbutanoyl-CoA + NAD+ <=> 2-Methylacetoacetyl-CoA + NADH + H+ (R04203, EC 1.1.1.35). Catalysed by 3-hydroxyacyl-CoA dehydrogenase / enoyl-CoA hydratase / 3-hydroxybutyryl-CoA epimerase: CFH99_01080.
  (2S,3S)-3-Hydroxy-2-methylbutanoyl-CoA <=> 2-Methylbut-2-enoyl-CoA. (2S,3S)-3-Hydroxy-2-methylbutanoyl-CoA <=> 2-Methylbut-2-enoyl-CoA + H2O (R04204, EC 4.2.1.17). Catalysed by enoyl-CoA hydratase: CFH99_08870, CFH99_16765; 3-hydroxyacyl-CoA dehydrogenase / enoyl-CoA hydratase / 3-hydroxybutyryl-CoA epimerase: CFH99_01080.
  2-Octaprenyl-6-methoxy-1,4-benzoquinone <=> 2-Octaprenyl-3-methyl-6-methoxy-1,4-benzoquinone. 2-Octaprenyl-6-methoxy-1,4-benzoquinone + S-Adenosyl-L-methionine <=> 2-Octaprenyl-3-methyl-6-methoxy-1,4-benzoquinone + S-Adenosyl-L-homocysteine (R04990). Catalysed by demethylmenaquinone methyltransferase / 2-methoxy-6-polyprenyl-1,4-benzoquinol methylase: CFH99_03375.
  Butanoyl-CoA <=> Crotonoyl-CoA. Butanoyl-CoA + NADP+ <=> Crotonoyl-CoA + NADPH + H+ (R09738, EC 1.3.1.86). Catalysed by crotonyl-CoA reductase: ccrA (CFH99_10030).
  meso-2,3-Butanediol <=> (S)-Acetoin. meso-2,3-Butanediol + NAD+ <=> (S)-Acetoin + NADH + H+ (R10504, EC 1.1.1.-). Catalysed by (R,R)-butanediol dehydrogenase / meso-butanediol dehydrogenase / diacetyl reductase: CFH99_19815, CFH99_22660.
  meso-2,3-Butanediol <=> (R)-Acetoin. meso-2,3-Butanediol + NAD+ <=> (R)-Acetoin + NADH + H+ (R10505, EC 1.1.1.-). Catalysed by meso-butanediol dehydrogenase / (S,S)-butanediol dehydrogenase / diacetyl reductase: CFH99_17365.
  Very-long-chain acyl-CoA <=> Very-long-chain alpha-carboxyacyl-CoA. ATP + Very-long-chain acyl-CoA + HCO3- <=> ADP + Orthophosphate + Very-long-chain alpha-carboxyacyl-CoA (R13256, EC 6.4.1.-). Catalysed by acetyl-CoA/propionyl-CoA/long-chain acyl-CoA carboxylase, biotin carboxylase, biotin carboxyl carrier protein: CFH99_18520, CFH99_23395, CFH99_24545; propionyl-CoA/long-chain acyl-CoA carboxylase carboxyl transferase subunit: CFH99_18430; acyl-CoA carboxylase epsilon subunit: CFH99_18435.
  Bilirubin <=> Biliverdin. Bilirubin + Oxidised coenzyme F420-(gamma-Glu)n <=> Biliverdin + Reduced coenzyme F420-(gamma-Glu)n (R12481, EC 1.3.98.-). Catalysed by F420H(2)-dependent biliverdin reductase: CFH99_01760.
  Links Very-long-chain acyl-[acyl-carrier protein] and Very-long-chain trans-2-enoyl-[acyl-carrier protein]. Very-long-chain acyl-[acyl-carrier protein] + NAD+ <=> Very-long-chain trans-2-enoyl-[acyl-carrier protein] + NADH + H+ (R13265, EC 1.3.1.118). Catalysed by meromycolic acid enoyl-[acyl-carrier protein] reductase: CFH99_12925.
  UDP-glucose <=> D-Glucose 1-phosphate. UTP + D-Glucose 1-phosphate <=> Diphosphate + UDP-glucose (R00289, EC 2.7.7.9). Catalysed by UTP--glucose-1-phosphate uridylyltransferase: CFH99_04230.
  D-Fructose <=> D-Fructose 6-phosphate. ATP + D-Fructose <=> ADP + D-Fructose 6-phosphate (R00760, EC 2.7.1.4). Catalysed by fructokinase: CFH99_21990.
  Sucrose <=> D-Fructose. Sucrose + H2O <=> D-Fructose + D-Glucose (R00801, EC 3.2.1.20). Catalysed by alpha-glucosidase: CFH99_04045.
  UDP-glucose <=> alpha,alpha'-Trehalose 6-phosphate. UDP-glucose + alpha-D-Glucose 6-phosphate <=> UDP + alpha,alpha'-Trehalose 6-phosphate (R02737, EC 2.4.1.15). Catalysed by trehalose 6-phosphate synthase: CFH99_06180.
  alpha,alpha'-Trehalose 6-phosphate <=> alpha,alpha-Trehalose. alpha,alpha'-Trehalose 6-phosphate + H2O <=> alpha,alpha-Trehalose + Orthophosphate (R02778, EC 3.1.3.12). Catalysed by trehalose 6-phosphate phosphatase: otsB (CFH99_06200).
  (S)-3-Methyl-2-oxopentanoic acid + Enzyme N6-(lipoyl)lysine <=> [Dihydrolipoyllysine-residue (2-methylpropanoyl)transferase] S-(2-methylbutanoyl)dihydrolipoyllysine + CO2 (R04225, EC 1.2.4.4). Catalysed by 2-oxoisovalerate dehydrogenase E1 component subunit alpha: pdhA (CFH99_21715); 2-oxoisovalerate dehydrogenase E1 component subunit beta: CFH99_21710; 2-oxoisovalerate dehydrogenase E1 component: CFH99_08950.
  Enzyme N6-(dihydrolipoyl)lysine + NAD+ <=> Enzyme N6-(lipoyl)lysine + NADH + H+ (R07618, EC 1.8.1.4). Catalysed by dihydrolipoyl dehydrogenase: lpdA.
  Long-chain acyl-[acyl-carrier protein] + NAD+ <=> Long-chain trans-2-enoyl-[acyl-carrier protein] + NADH + H+ (R13261, EC 1.3.1.118). Catalysed by meromycolic acid enoyl-[acyl-carrier protein] reductase: CFH99_12925.

Other genes on the map:
  CFH99_15205: pyruvate, phosphate dikinase [K01006; EC 2.7.9.1]
  CFH99_20090: carbon-nitrogen hydrolase family protein [K12251; EC 3.5.1.53]

Modules complete in this genome:
  Valine/isoleucine biosynthesis, pyruvate => valine / 2-oxobutanoate => isoleucine (M00019)
  Histidine biosynthesis, PRPP => histidine (M00026)
  Threonine biosynthesis, aspartate => homoserine => threonine (M00018)
  Leucine biosynthesis, 2-oxoisovalerate => 2-oxoisocaproate (M00432)
  Siroheme biosynthesis, glutamyl-tRNA => siroheme (M00846)
  dTDP-L-Rha biosynthesis, Glc-1P => dTDP-L-Rha (M00793)
  Ornithine-ammonia cycle (M00978)
